Cyanoamino acid metabolism in Rickettsia slovaca str. D-CWPP
Subsystem of Path2Models BMID000000141898, a genome-scale metabolic model of Rickettsia slovaca str. D-CWPP. It holds 6 reactions and 2 genes.
The model assigns no subsystems; reactions are grouped by the KEGG pathway of their KEGG reaction, so a group may be only a fragment of its pathway. Arrows are two-way because the pipeline did not curate directions.

reaction | equation | compartment | EC | gene rule | PMID
MNXR2619_i: 5,10-Methylenetetrahydrofolate:glycine hydroxymethyltransferase | (6R)-5,10-methylenetetrahydrofolate + H2O + glycine <-> L-serine + (6S)-5,6,7,8-tetrahydrofolate | intracellular | 2.1.2.1 | MC3_06425 | -
MNXR22682_i: RXN-5341.c | H2O + linamarin <-> beta-D-glucose + 2-hydroxy-2-methylpropanenitrile | intracellular | 3.2.1.21 | MC3_06015 | -
MNXR23958_i: RXN-9674.c | beta-D-glucose + (2R)-2-hydroxy-2-methylbutanenitrile <-> lotaustralin + H2O | intracellular | 3.2.1.21 | MC3_06015 | -
MNXR12066_i: RXN-9588.c | H2O + dhurrin <-> beta-D-glucose + (S)-4-hydroxymandelonitrile | intracellular | 3.2.1.-, 3.2.1.21 | MC3_06015 | -
MNXR8496_i: amygdalin beta-glucosidase | H2O + (R)-amygdalin <-> (R)-prunasin + D-glucopyranose | intracellular | 3.2.1.117, 3.2.1.21 | MC3_06015 | -
MNXR8497_i: (R)-Prunasin beta-D-glucohydrolase | H2O + (R)-prunasin <-> mandelonitrile + D-glucopyranose | intracellular | 3.2.1.118, 3.2.1.21 | MC3_06015 | -